Glutathione metabolism - Streptococcus dysgalactiae subsp. equisimilis GGS_124
KEGG pathway sds00480
Organism: Streptococcus dysgalactiae subsp. equisimilis GGS_124 (Prokaryotes > Bacteria > Bacilli > Streptococcus)
Projected from a reference pathway through KEGG orthologs, so not all of it need apply to this organism.
Class: Metabolism > Metabolism of other amino acids

Reactions
* NADPH + Glutathione disulfide => NADP+ + Glutathione. 2 Glutathione + NADP+ <=> Glutathione disulfide + NADPH + H+ (R00115, EC 1.8.1.7). Catalysed by glutathione reductase (NADPH): gor (SDEG_0778).
* Glutathione => Glutathione disulfide. Hydrogen peroxide + 2 Glutathione <=> Glutathione disulfide + 2 H2O (R00274, EC 1.11.1.9). Catalysed by glutathione peroxidase: SDEG_0619.
* Cys-Gly => Glycine + L-Cysteine. Cys-Gly + H2O <=> L-Cysteine + Glycine (R00899, EC 3.4.11.2). Catalysed by aminopeptidase N: pepN (SDEG_1056).
* RX + Glutathione => R-S-Glutathione. RX + Glutathione <=> Halide + R-S-Glutathione (R03522, EC 2.5.1.18). Catalysed by glutathione S-transferase: SDEG_1287.
* R-S-Cysteinylglycine => S-Substituted L-cysteine + Glycine. R-S-Cysteinylglycine + H2O <=> S-Substituted L-cysteine + Glycine (R04951, EC 3.4.11.2). Catalysed by aminopeptidase N: pepN.
